Bacterial chemotaxis - Burkholderia mallei 23344
KEGG pathway bmal02030
Organism: Burkholderia mallei 23344 (Prokaryotes > Bacteria > Betaproteobacteria > Burkholderia)
Derived from the reference map by orthology, which does not show that the pathway is active here.
Class: Cellular Processes > Cell motility

Chemotaxis is the process by which cells sense chemical gradients in their environment and then move towards more favorable conditions. In chemotaxis, events at the receptors control autophosphorylation of the CheA histidine kinase, and the phosphohistidine is the substrate for the response regulator CheY, which catalyzes the transfer of the phosphoryl group to a conserved aspartate. The resulting CheY-P can interact with the switch mechanism in the motor. This interaction causes a change in behavior, such as in direction or speed of rotation of flagella.

Interactions and regulation (reference wiring, genes placed by orthology)
* Key: -> activation, -| inhibition, => induced expression, =| repressed expression, --- binding, -+- dissociation, ..> indirect effect, -/- lost interaction, ... state change.
* DM55_894 [cheR] -> tsr group (tsr, DM55_1989 [mcp], DM55_2148 [mcp], DM55_3025 [mcp], DM55_3561 [mcp], DM55_3576 [mcp], DM55_3911 [mcp], DM55_4441 [mcp], DM55_845 [mcp], DM55_932 [mcp], DM55_4224 [tsr], DM55_586 [tsr], DM55_895 [tsr]); DM55_1659 [aer] (methylation, inhibition)
* DM55_1659 [aer] -> DM55_3026 [cheW]/DM55_896 [cheW]
* tsr group -> DM55_3026 [cheW]/DM55_896 [cheW]
* DM55_893 [cheB] -> tsr group; DM55_1659 [aer] (demethylation, inhibition)
* cheZ -| cheY/DM55_899 [cheY] (dephosphorylation)
* cheY/DM55_899 [cheY] ..> the complex of fliN + fliM + fliG
* cheY/DM55_899 [cheY] -+- DM55_3710 [cheC]
* the complex of fliN + fliM + fliG ..> the complex of motA + motB
* fliN -| cheY/DM55_899 [cheY] (dephosphorylation)
* D-Ribose -> DM55_2962 [rbsB]/DM55_4338 [rbsB]/DM55_4790 [rbsB]
* Dipeptide -> DM55_503 [dppA]/DM55_610 [dppA]
* Serine -> DM55_4224 [tsr] group (tsr, DM55_4224 [tsr], DM55_586 [tsr], DM55_895 [tsr])
* DM55_4224 [tsr] group -> DM55_3026 [cheW]/DM55_896 [cheW]

Genes
* DM55_1989: methyl-accepting chemotaxis (MCP) signaling domain protein [K03406]
* DM55_2148: hypothetical protein [K03406]
* DM55_3025: methyl-accepting chemotaxis (MCP) signaling domain protein [K03406]
* DM55_3561: methyl-accepting chemotaxis (MCP) signaling domain protein [K03406]
* DM55_3576: methyl-accepting chemotaxis (MCP) signaling domain protein [K03406]
* DM55_3911: methyl-accepting chemotaxis (MCP) signaling domain protein [K03406]
* DM55_4441: methyl-accepting chemotaxis (MCP) signaling domain protein [K03406]
* DM55_845: methyl-accepting chemotaxis (MCP) signaling domain protein [K03406]
* DM55_932: methyl-accepting chemotaxis (MCP) signaling domain protein [K03406]
* tsr (DM55_3923): methyl-accepting chemotaxis protein I [K05874]
* DM55_4224: hypothetical protein [K05874]
* DM55_586: hypothetical protein [K05874]
* DM55_895: hypothetical protein [K05874]
* DM55_1659: sensory box protein [K03776]
* DM55_2962: periplasmic binding s and sugar binding domain of LacI family protein [K10439]
* DM55_4338: ABC sugar (Ribose) transporter, periplasmic substrate-binding subunit [K10439]
* DM55_4790: periplasmic binding s and sugar binding domain of LacI family protein [K10439]
* DM55_503: bacterial extracellular solute-binding s, 5 Middle family protein [K12368]
* DM55_610: bacterial extracellular solute-binding s, 5 Middle family protein [K12368]
* DM55_3026: cheW-like domain protein [K03408]
* DM55_896: cheW-like domain protein [K03408]
* cheY (DM55_892): chemotaxis protein CheY [K03413]
* DM55_899: response regulator [K03413]
* DM55_3710: cheC-like family protein [K03410]
* cheZ (DM55_891): protein phosphatase CheZ [K03414]
* DM55_893: cheB methylesterase family protein [K03412; EC 3.1.1.61, 3.5.1.44]
* DM55_894: cheR methyltransferase, all-alpha domain protein [K00575; EC 2.1.1.80]
* fliG (DM55_483): flagellar motor switch protein FliG [K02410]
* fliM (DM55_1163): flagellar motor switch protein FliM [K02416]
* fliN (DM55_1164): flagellar motor switch protein FliN [K02417]
* motA (DM55_902): flagellar motor stator protein MotA [K02556]
* motB (DM55_900): motility protein B [K02557]
